One subsystem of AGORA 1.03 Geobacillus vulcani PSS1, a genome-scale metabolic model of Geobacillus vulcani PSS1: 3 reactions and 5 genes.

- 4-hydroxybenzoate + H+ <=> CO2 + Phenol in the cytosol. 4 hydroxybenzoate carboxy lyase phenol forming, encoded by g.241237.CDS.2738.
- 4-nitrophenyl phosphate(2-) + H2O => H+ + phosphate + 4-Hydroxynitrobenzene, p-Nitrophenol in the cytosol. 4-Nitrophenyl phosphate phosphohydrolase, encoded by g.241237.CDS.1024 or g.241237.CDS.514.
- Benzamide + H2O => benzoate + Ammonium in the cytosol. Acylamide aminohydrolase, encoded by g.241237.CDS.1878 or g.241237.CDS.351.

Genes: g.241237.CDS.2738, g.241237.CDS.1024, g.241237.CDS.514, g.241237.CDS.1878, g.241237.CDS.351

Subsystem: Aminobenzoate degradation